Organism: Homo sapiens
Category: Metabolic

Steps
1. NADH + Dihydroxyacetone phosphate + Hydrogen Ion => NAD + Glycerol 3-phosphate; enzyme: Glycerol-3-phosphate dehydrogenase [NAD(+)], cytoplasmic (GPD1)
2. Tetracosanoyl-CoA + Glycerol 3-phosphate => Coenzyme A + LPA(24:0/0:0); enzyme: Glycerol-3-phosphate acyltransferase 1, mitochondrial (GPAM)
3. Linoleoyl-CoA + LPA(24:0/0:0) => Coenzyme A + PA(24:0/18:2(9Z,12Z)); enzyme: 1-acyl-sn-glycerol-3-phosphate acyltransferase alpha (AGPAT1)
4. Water + PA(24:0/18:2(9Z,12Z)) => DG(24:0/18:2(9Z,12Z)/0:0) + Phosphate; enzyme: Phosphatidate phosphatase LPIN1 (LPIN1)
5. DG(24:0/18:2(9Z,12Z)/0:0) + Dihomo-gamma-Linolenoyl-CoA => Coenzyme A + TG(24:0/18:2(9Z,12Z)/20:3(8Z,11Z,14Z)); enzyme: Diacylglycerol O-acyltransferase 1 (DGAT1)

Linked pathways
Glycolysis via Dihydroxyacetone phosphate

Proteins
Glycerol-3-phosphate acyltransferase 1, mitochondrial (GPAM, Q9HCL2); Glycerol-3-phosphate dehydrogenase [NAD(+)], cytoplasmic (GPD1, P21695); 1-acyl-sn-glycerol-3-phosphate acyltransferase alpha (AGPAT1, Q99943); Diacylglycerol O-acyltransferase 1 (DGAT1, O75907); Phosphatidate phosphatase LPIN1 (LPIN1, Q14693)

Metabolites
Coenzyme A; DG(24:0/18:2(9Z,12Z)/0:0); Dihomo-gamma-Linolenoyl-CoA; Dihydroxyacetone phosphate; Glycerol 3-phosphate; Hydrogen Ion; LPA(24:0/0:0); Linoleoyl-CoA; NAD; NADH; PA(24:0/18:2(9Z,12Z)); Phosphate; TG(24:0/18:2(9Z,12Z)/20:3(8Z,11Z,14Z)); Tetracosanoyl-CoA; Water

Description
A triglyceride (TG, triacylglycerol, TAG, or triacylglyceride) is an ester derived from glycerol and three fatty acids. Triglycerides are the main constituents of body fat in humans and other animals, as well as vegetable fat. They are also present in the blood to enable the bidirectional transference of adipose fat and blood glucose from the liver, and are a major component of human skin oils. (Wikipedia) De novo biosynthesis of triglycerides is also known as the phosphatidic acid pathway, and it is mainly associated with the liver and adipose tissue. All membrane-localized enzymes are coloured dark green in the image. First, dihydroxyacetone phosphate (or glycerone phosphate) from glycolysis is used by the cytosolic enzyme glycerol-3-phosphate dehydrogenase [NAD(+)] to synthesize sn-glycerol 3-phosphate. Second, the mitochondrial outer membrane enzyme glycerol-3-phosphate acyltransferase esterifies an acyl-group to the sn-1 position of sn-glycerol 3-phosphate to form 1-acyl-sn-glycerol 3-phosphate (lysophosphatidic acid or LPA). The next three steps are localized to the endoplasmic reticulum membrane. The enzyme 1-acyl-sn-glycerol-3-phosphate acyltransferase converts LPA into phosphatidic acid (1,2-diacyl-sn-glycerol 3-phosphate) by esterifying an acyl-group to the sn-2 position of the glycerol backbone. Next, magnesium-dependent phosphatidate phosphatase catalyzes the conversion of phosphatidic acid into diacylglycerol. Last, the enzyme diacylglycerol O-acyltransferase synthesizes triacylglycerol from diacylglycerol and a fatty acyl-CoA.

References
PMID 18238778, PMID 21873652, PMID 16214399, PMID 8944226, PMID 24549054, PMID 7772607, PMID 14702039, PMID 17974005

Pathway: De Novo Triacylglycerol Biosynthesis TG(24:0/18:2(9Z,12Z)/20:3(8Z,11Z,14Z)) (SMP0036984, PW037886)